reduced_model_S41 (LewisLabUCSD/iCHO3K): THIAMINE METABOLISM
Organism: an organism or community that the file does not name
5 reactions and 2 genes.

1. thiamin pyrophosphatase, mitochondrial, EC 3.6.1, 3.6.1.-, 3.6.1.15
   h2o + thiamine diphosphate -> H+ + phosphate + thiamin monophosphate  (mitochondrion)

2. thiamin phosphatase, EC 3.1.3.2
   h2o + thiamin monophosphate -> phosphate + thiamin  (cytosol)

3. Thiamin pyrophosphokinase (EC 2.7.6.2)
   atp c10h12n5o13p3 + thiamin -> amp c10h12n5o7p + H+ + thiamine diphosphate  (cytosol)
   Genes: Tpk1

4. thiamine-diphosphate kinase, EC 2.7.4.15, 2.7.6.2
   atp c10h12n5o13p3 + thiamine diphosphate -> adp c10h12n5o10p2 + thiamin triphosphate c12h16n4o10p3s  (cytosol)

5. thiamine-triphosphatase, EC 3.6.1.28
   h2o + thiamin triphosphate c12h16n4o10p3s -> H+ + phosphate + thiamine diphosphate  (cytosol)
   Genes: Thtpa

Genes: Thtpa, Tpk1